Citric Acid Cycle in an organism or community that the file does not name
Subsystem of SRR9220462.asm1 (Gibbons-Lab/2021_microbiome_course_data), a genome-scale metabolic model of an organism or community that the file does not name. It holds 15 reactions and 22 genes.
The model file names no subsystems; reactions are grouped by the subsystem or pathway that their identifiers have in BiGG, VMH, KEGG or MetaCyc, so a group may be only a fragment of its pathway.

1. Oxoglutarate dehydrogenase (dihydrolipoamide S-succinyltransferase) (AKGDb), EC 2.3.1.61
   CoA + S Succinyldihydrolipoamide → Dihydrolipoamide + Succinyl-CoA  (cytosol)

2. FRD, EC 1.3.5.1
   FADH2 + Fumarate → FAD + Succinate  (cytosol)
   Genes: k141_21_11

3. Fumarate reductase (FRD2)
   Fumarate + Menaquinol 8 → Menaquinone 8 + Succinate  (cytosol)
   Genes: k141_21_11 or k141_383_19 or k141_415_7 or (k141_21_11 and k141_383_19)

4. Fumarate reductase (FRD3), EC 1.3.99.1
   2-Demethylmenaquinol 8 + Fumarate → 2-Demethylmenaquinone 8 + Succinate  (cytosol)
   Genes: k141_21_11 or k141_383_19 or k141_415_7 or (k141_21_11 and k141_383_19)

5. Fumarase (FUM), EC 4.2.1.2
   Fumarate + H2O ⇌ L-Malate  (cytosol)
   Genes: k141_281_14 or k141_383_20 or (k141_383_20 and k141_383_21)

6. Malate dehydrogenase (MDH), EC 1.1.1.299, 1.1.1.37
   L-Malate + NAD+ ⇌ H+ + NADH + Oxaloacetate  (cytosol)
   Genes: k141_100_21 or k141_383_10

7. Citrate synthase (CS), EC 2.3.3.1, 2.3.3.16, 2.3.3.3
   Acetyl-CoA + H2O + Oxaloacetate → Citrate + CoA + H+  (cytosol)
   Genes: k141_64_10 or k141_79_1

8. Aconitate hydratase (ACONT), EC 4.2.1.3
   Citrate ⇌ Isocitrate  (cytosol)
   Genes: k141_331_17 or k141_331_18 or k141_331_19 or (k141_331_17 and k141_331_20)

9. Aconitase (half-reaction B, Isocitrate hydro-lyase) (ACONTb), EC 4.2.1.3
   Cis-Aconitate + H2O ⇌ Isocitrate  (cytosol)
   Genes: k141_331_18 or k141_331_19 or k141_331_20

10. Isocitrate dehydrogenase (NADP) (ICDHyr), EC 1.1.1.42
   Isocitrate + NADP+ ⇌ 2-Oxoglutarate + CO2 + NADPH  (cytosol)
   Genes: k141_363_100

11. 2-Oxogluterate dehydrogenase (AKGDH), EC 1.2.1.52, 1.2.4.2, 1.8.1.4, 2.3.1.61
   2-Oxoglutarate + CoA + NAD+ → CO2 + NADH + Succinyl-CoA  (cytosol)
   Genes: k141_233_16 or k141_233_22 or k141_305_1 or (k141_305_1 and k141_39_42)

12. 2 oxoglutarate decarboxylase (OXGDC), EC 4.1.1.71
   2-Oxoglutarate + H+ → CO2 + Succinic semialdehyde  (cytosol)
   Genes: k141_100_42

13. Aconitase (half-reaction A, Citrate hydro-lyase) (ACONTa), EC 4.2.1.3
   Citrate ⇌ Cis-Aconitate + H2O  (cytosol)
   Genes: k141_331_18 or k141_331_19 or k141_331_20

14. Citrate lyase (CITL), EC 4.1.3.6
   Citrate → Acetate + Oxaloacetate  (cytosol)
   Genes: k141_100_64

15. Succinate dehydrogenase (SUCD1), EC 1.3.5.1
   FADH2 + Fumarate → FAD + Succinate  (cytosol)
   Genes: k141_21_11 or k141_383_19 or k141_39_42 or (k141_21_10 and k141_21_11)